A KEGG organism pathway
Organism: Bibersteinia trehalosi USDA-ARS-USMARC-190 (Prokaryotes > Bacteria > other Gammaproteobacteria > Bibersteinia)
Projected from a reference pathway through KEGG orthologs, so not all of it need apply to this organism.

[Reaction sequence 1]
1. D-Glucose 1-phosphate => dTDP-glucose. dTTP + D-Glucose 1-phosphate <=> Diphosphate + dTDP-glucose (R02328, EC 2.7.7.24). Catalysed by glucose-1-phosphate thymidylyltransferase: F544_19150.
2. dTDP-glucose => dTDP-4-oxo-6-deoxy-D-glucose. dTDP-glucose <=> dTDP-4-oxo-6-deoxy-D-glucose + H2O (R06513, EC 4.2.1.46). Catalysed by dTDP-glucose 4,6-dehydratase: F544_19160.
3. dTDP-4-oxo-6-deoxy-D-glucose <=> dTDP-4-dehydro-beta-L-rhamnose (R06514, EC 5.1.3.13). Catalysed by dTDP-4-dehydrorhamnose 3,5-epimerase: F544_19130.
4. dTDP-4-dehydro-beta-L-rhamnose => dTDP-L-rhamnose. dTDP-L-rhamnose + NADP+ <=> dTDP-4-dehydro-beta-L-rhamnose + NADPH + H+ (R02777, EC 1.1.1.133). Catalysed by dTDP-4-dehydrorhamnose reductase: F544_19140.

[Further reactions]
1D-myo-Inositol 3-phosphate => myo-Inositol. 1D-myo-Inositol 3-phosphate + H2O <=> myo-Inositol + Orthophosphate (R01187, EC 3.1.3.25). Catalysed by myo-inositol-1(or 4)-monophosphatase: F544_7500.
myo-Inositol => 2,4,6/3,5-Pentahydroxycyclohexanone. myo-Inositol + NAD+ <=> 2,4,6/3,5-Pentahydroxycyclohexanone + NADH + H+ (R01183, EC 1.1.1.18). Catalysed by myo-inositol 2-dehydrogenase / D-chiro-inositol 1-dehydrogenase: F544_22970.

This pathway is Streptomycin biosynthesis - Bibersteinia trehalosi USDA-ARS-USMARC-190.
KEGG pathway btra00521
Class: Metabolism > Biosynthesis of other secondary metabolites

[Modules complete in this genome]
dTDP-L-Rha biosynthesis, Glc-1P => dTDP-L-Rha (M00793)
